Nitrogen metabolism in Salmonella enterica subsp enterica serovar Enteritidis str 485549 17
Subsystem of AGORA2 Salmonella enterica subsp enterica serovar Enteritidis str 485549 17, a genome-scale metabolic model of Salmonella enterica subsp enterica serovar Enteritidis str 485549 17, version 2.01. It holds 3 reactions and 2 genes.

1. nitric oxide dioxygenase, EC 1.14.12.17
   NADH + 2 Nitric oxide + 2 O2 → H+ + NAD+ + 2 Nitrate  (cytosol)
   Genes: 910413.3.2078_88.peg
   MetaNetX MNXR3849

2. nitric oxide dioxygenase, EC 1.14.12.17
   NADPH + 2 Nitric oxide + 2 O2 → H+ + NADP+ + 2 Nitrate  (cytosol)
   Genes: 910413.3.2078_88.peg
   MetaNetX MNXR3850

3. Ureidoglycolate hydrolase, EC 3.5.3.19
   H2O + 2 H+ + (-)-Ureidoglycolate → CO2 + glyoxylate + 2 Ammonium  (cytosol)
   Genes: SEEE4917_RS30960
   MetaNetX MNXR84388